Cardiolipin Biosynthesis CL(i-12:0/a-15:0/a-25:0/18:2(9Z,11Z))[rac] (SMP0415499)

Organism: Mus musculus
Category: Metabolite Pathway / Metabolic

Summary
Cardiolipin (CL) is an important component of the inner mitochondrial membrane where it constitutes about 20% of the total lipid composition. It is essential for the optimal function of numerous enzymes that are involved in mitochondrial energy metabolism (Wikipedia). Cardiolipin biosynthesis occurs mainly in the mitochondria, but there also exists an alternative synthesis route for CDP-diacylglycerol that takes place in the endoplasmic reticulum. This second route may supplement this pathway. All membrane-localized enzymes are coloured dark green in the image. First, dihydroxyacetone phosphate (or glycerone phosphate) from glycolysis is used by the cytosolic enzyme glycerol-3-phosphate dehydrogenase [NAD(+)] to synthesize sn-glycerol 3-phosphate. Second, the mitochondrial outer membrane enzyme glycerol-3-phosphate acyltransferase esterifies an acyl-group to the sn-1 position of sn-glycerol 3-phosphate to form 1-acyl-sn-glycerol 3-phosphate (lysophosphatidic acid or LPA). Third, the enzyme 1-acyl-sn-glycerol-3-phosphate acyltransferase converts LPA into phosphatidic acid (PA or 1,2-diacyl-sn-glycerol 3-phosphate) by esterifying an acyl-group to the sn-2 position of the glycerol backbone. PA is then transferred to the inner mitochondrial membrane to continue cardiolipin synthesis. Fourth, magnesium-dependent phosphatidate cytidylyltransferase catalyzes the conversion of PA into CDP-diacylglycerol. Fifth, CDP-diacylglycerol--glycerol-3-phosphate 3-phosphatidyltransferase synthesizes phosphatidylglycerophosphate (PGP). Sixth, phosphatidylglycerophosphatase and protein-tyrosine phosphatase dephosphorylates PGP to form phosphatidylglycerol (PG). Last, cardiolipin synthase catalyzes the synthesis of cardiolipin by transferring a phosphatidyl group from a second CDP-diacylglycerol to PG. It requires a divalent metal cation cofactor.

Reactions among these elements
1. Dihydroxyacetone phosphate + NADH => Glycerol 3-phosphate + NAD; catalyst: Glycerol-3-phosphate dehydrogenase [NAD(+)], cytoplasmic (Gpd1)
2. Isododecanoyl-CoA + Glycerol 3-phosphate => Coenzyme A + LysoPA(i-12:0/0:0); catalyst: Glycerol-3-phosphate acyltransferase
3. LysoPA(i-12:0/0:0) + Anteisopentadecanoyl-CoA => PA(i-12:0/a-15:0) + Coenzyme A; catalyst: 1-Acyl-sn-glycerol-3-phosphate acyltransferase epsilon
4. Cytidine triphosphate + PA(i-12:0/a-15:0) => Pyrophosphate + CDP-DG(i-12:0/a-15:0); catalyst: Phosphatidate cytidylyltransferase 2
5. CDP-DG(i-12:0/a-15:0) + Glycerol 3-phosphate => PGP(i-12:0/a-15:0) + Cytidine monophosphate; catalyst: CDP-diacylglycerol--glycerol-3-phosphate 3-phosphatidyltransferase, mitochondrial

Proteins
Glycerol-3-phosphate dehydrogenase [NAD(+)], cytoplasmic (Gpd1, P13707); Glycerol-3-phosphate dehydrogenase [NAD(+)], cytoplasmic (Gpd1, Q5DTS5); 1-Acyl-sn-glycerol-3-phosphate acyltransferase epsilon (Agpat5, Q9D1E8); 1-acyl-sn-glycerol-3-phosphate acyltransferase epsilon (Agpat5, Q8CGN6); Phosphatidate cytidylyltransferase 2 (Cds2, Q99L43); Phosphatidate cytidylyltransferase 2 (Cds2, Q6NSU1); CDP-diacylglycerol--glycerol-3-phosphate 3-phosphatidyltransferase, mitochondrial (Pgs1, Q8BHF7); CDP-diacylglycerol--glycerol-3-phosphate 3-phosphatidyltransferase, mitochondrial (Pgs1, Q8R4R7); Phosphatidylglycerophosphatase and protein-tyrosine phosphatase 1 (Ptpmt1, Q66GT5); Phosphatidylglycerophosphatase and protein-tyrosine phosphatase 1 (Ptpmt1, Q9D622); Glycerol-3-phosphate acyltransferase; Cardiolipin synthase

Genes in the diagram
Gpam, Crls1

Metabolites
Anteisopentadecanoyl-CoA; CDP-DG(a-25:0/18:2(9Z,11Z)); CDP-DG(i-12:0/a-15:0); Coenzyme A; Cytidine monophosphate; Cytidine triphosphate; Dihydroxyacetone phosphate; Glycerol 3-phosphate; Hydrogen Ion; Isododecanoyl-CoA; LysoPA(i-12:0/0:0); NAD; NADH; PA(i-12:0/a-15:0); PG(16:0/16:0); PGP(i-12:0/a-15:0); Phosphate; Pyrophosphate; Water

References
PMID 3027100, PMID 3755721, PMID 3015943, PMID 1721057, PMID 16682971, PMID 16141072